TCA Cycle (SMP0510972)

Organism: Roseburia hominis A2-183
Category: Metabolite Pathway / Metabolic
Propagated by homology from SMP0000802

Description:
The citric acid cycle (also named tricarboxylic acid (TCA) cycle or the Krebs cycle), is a collection of 9 enzyme-catalyzed chemical reactions that occur in all living cells undergoing aerobic respiration. The citric acid cycle itself was officially identified in 1937 by Hans Adolf Krebs, who received the Nobel Prize for this discovery in 1953. In eukaryotes, the citric acid cycle occurs in the mitochondria. In prokaryotes, the TCA cycle occurs in the cytoplasm. The TCA cycle starts with acetyl-CoA, which is the “fuel†for the entire cycle. This important molecule comes from the breakdown of glycogen (a stored form of glucose), fats, and many amino acids. At beginning, acetyl-CoA first transfers its 2-carbon acetyl group to the 4-carbon acceptor compound called oxaloacetate to form the 6-carbon compound (citrate) for which the cycle is named. The resulting citrate will have numbers of chemical transformations, whereby it loses one carboxyl group (leading to the 5-carbon compound called alpha-ketoglutarate) and then a second carboxyl group (leading to the 4-carbon compound called succinate). Succinate molecule is further oxidized to fumarate, then malate and finally oxaloacetate. The regeneration of the 4-carbon oxaloacetate, allows the TCA cycle to continue. Oxidation step generates energy that is transferring energy-rich electrons for NAD+ to form NADH in TCA cycle. Each acetyl group will generate 3 NADH in TCA cycle.